Betaproteobacteria_bacterium (AuReMe/HoloInteract): Calvin-Benson-Bassham cycle
Organism: Betaproteobacteria bacterium
10 reactions and 14 genes.

1. class I fructose-bisphosphate aldolase
   β-D-fructofuranose 1,6-bisphosphate ⇌ D-glyceraldehyde 3-phosphate + glycerone phosphate  (cytosol)
   Genes: (IPN24_10670) or (IPN24_08870)

2. class I fructose-bisphosphate aldolase
   D-sedoheptulose 1,7-bisphosphate ⇌ glycerone phosphate + D-erythrose 4-phosphate  (cytosol)
   Genes: (IPN24_10670) or (IPN24_08870)

3. triose-phosphate isomerase
   D-glyceraldehyde 3-phosphate ⇌ glycerone phosphate  (cytosol)
   Genes: (IPN24_00930) or (IPN24_01725)

4. transketolase
   D-erythrose 4-phosphate + D-xylulose 5-phosphate ⇌ β-D-fructofuranose 6-phosphate + D-glyceraldehyde 3-phosphate  (cytosol)
   Genes: (IPN24_06125) or (IPN24_06120) or (IPN24_08925) or (IPN24_08795)

5. transketolase
   D-sedoheptulose 7-phosphate + D-glyceraldehyde 3-phosphate ⇌ D-ribose 5-phosphate + D-xylulose 5-phosphate  (cytosol)
   Genes: (IPN24_06125) or (IPN24_06120) or (IPN24_08925) or (IPN24_08795)

6. ribose-5-phosphate isomerase RpiA
   D-ribose 5-phosphate ⇌ D-ribulose 5-phosphate  (cytosol)
   Genes: IPN24_06835

7. phosphoribulokinase
   D-ribulose 5-phosphate + ATP ⇌ H+ + D-ribulose-1,5-bisphosphate + ADP  (cytosol)
   Genes: IPN24_08800

8. ribulose-bisphosphate carboxylase large subunit
   D-ribulose-1,5-bisphosphate + CO2 + H2O → 2 3-phospho-D-glycerate + 2 H+  (cytosol)
   Genes: (IPN24_08820) or (IPN24_08815)

9. ribulose-phosphate 3-epimerase
   D-ribulose 5-phosphate ⇌ D-xylulose 5-phosphate  (cytosol)
   Genes: IPN24_19080

10. class 1 fructose-bisphosphatase
   β-D-fructofuranose 1,6-bisphosphate + H2O → β-D-fructofuranose 6-phosphate + phosphate  (cytosol)
   Genes: IPN24_08805